A KEGG organism pathway
Organism: Arthrobacter sp. YC-RL1 (Prokaryotes > Bacteria > Actinomycetota > Arthrobacter)
Derived from the reference map by orthology, which does not show that the pathway is active here.

[Reactions]
- di-trans,poly-cis-Undecaprenyl diphosphate => di-trans,poly-cis-Undecaprenyl phosphate. di-trans,poly-cis-Undecaprenyl diphosphate + H2O <=> di-trans,poly-cis-Undecaprenyl phosphate + Orthophosphate (R05627, EC 3.6.1.27). Catalysed by undecaprenyl-diphosphatase: ATC04_09715.
- UDP-N-acetyl-D-glucosamine + di-trans,poly-cis-Undecaprenyl phosphate => N-Acetyl-alpha-D-glucosaminyl-diphospho-ditrans,octacis-undecaprenol. UDP-N-acetyl-D-glucosamine + di-trans,poly-cis-Undecaprenyl phosphate <=> N-Acetyl-alpha-D-glucosaminyl-diphospho-ditrans,octacis-undecaprenol + UMP (R12859, EC 2.7.8.33). Catalysed by UDP-GlcNAc:undecaprenyl-phosphate/decaprenyl-phosphate GlcNAc-1-phosphate transferase: ATC04_11820.
- CDP-glycerol + 4-O-[(2R)-1-Glycerophospho]-N-acetyl-beta-D-mannosaminyl-(1->4)-N-acetyl-alpha-D-glucosaminyl-diphospho-ditrans,octacis-undecaprenol => PolyGroP-WTA. n CDP-glycerol + 4-O-[(2R)-1-Glycerophospho]-N-acetyl-beta-D-mannosaminyl-(1->4)-N-acetyl-alpha-D-glucosaminyl-diphospho-ditrans,octacis-undecaprenol <=> n CMP + PolyGroP-WTA (R12861, EC 2.7.8.12). Catalysed by CDP-glycerol glycerophosphotransferase: ATC04_10575.
- UDP-D-glucose + 1,2-Diacyl-sn-glycerol => alpha-Glc-DAG. UDP-D-glucose + 1,2-Diacyl-sn-glycerol <=> UDP + alpha-Glc-DAG (R12902, EC 2.4.1.337). Catalysed by 1,2-diacylglycerol 3-alpha-glucosyltransferase: ATC04_13375.

[Other genes on the map]
- ATC04_10610: transcriptional regulator [K01005; EC 2.7.8.-]

This pathway is Teichoic acid biosynthesis - Arthrobacter sp. YC-RL1.
KEGG pathway ary00552
Class: Metabolism > Glycan biosynthesis and metabolism
